Folate biosynthesis in Borreliella garinii
Subsystem of KBase model GCF_001922545.1, a genome-scale metabolic model of Borreliella garinii. It holds 5 reactions.
The model file names no subsystems; reactions are grouped by the subsystem or pathway that their identifiers have in BiGG, VMH, KEGG or MetaCyc, so a group may be only a fragment of its pathway.

- H2O + 7,8-Dihydroneopterin 3'-triphosphate => PPi + 2 H+ + Dihydroneopterin phosphate in the cytosol. Dihydroneopterin triphosphate pyrophosphatase (EC 3.6.1.-, 3.6.1.67), no gene assigned.
- H2O + Dihydroneopterin phosphate => Phosphate + Dihydroneopterin in the cytosol. Dihydroneopterin monophosphate dephosphorylase (EC 3.6.1.-), no gene assigned.
- Dihydroneopterin => Glycolaldehyde + 6-hydroxymethyl dihydropterin in the cytosol. 2-amino-4-hydroxy-6-(D-erythro-1,2,3-trihydroxypropyl)-7,8-dihydropteridine glycolaldehyde-lyase (EC 4.1.2.25), no gene assigned.
- ABEE + 6-hydroxymethyl dihydropterin => H2O + Dihydropteroate in the cytosol. 2-amino-4-hydroxy-6-hydroxymethyl-7,8-dihydropteridine:4-aminobenzoate 2-amino-4-hydroxydihydropteridine-6-methenyltransferase (EC 2.5.1.15), no gene assigned.
- ATP + L-Glutamate + Dihydropteroate => ADP + Phosphate + H+ + Dihydrofolate in the cytosol. 7,8-dihydropteroate:L-glutamate ligase (ADP-forming) (EC 6.3.2.12, 6.3.2.17), no gene assigned.